Amino sugar and nucleotide sugar metabolism in an organism or community that the file does not name
Subsystem of StreptococcusInfantis.mdl (vicru93/Community-scale-metabolic-modelling-in-AD), a genome-scale metabolic model of an organism or community that the file does not name. It holds 14 reactions and 25 genes.
The model file names no subsystems; reactions are grouped by the subsystem or pathway that their identifiers have in BiGG, VMH, KEGG or MetaCyc, so a group may be only a fragment of its pathway.

1. N-Acetylneuraminate pyruvate-lyase (N-acetyl-D-mannosamine-forming), EC 5.1.3.8, 2.7.1.59, 4.2.1.66, 4.1.3.3
   Neu5Ac ⇌ Pyruvate + N-Acetyl-D-mannosamine  (cytosol)
   Genes: REF_Streptococcus_infantis_RAST.CDS.1799 and REF_Streptococcus_infantis_RAST.CDS.1799_mRNA
   Rhea 23299, 17420; KEGG R01408, R01207; MetaNetX MNXR95249, MNXR95296

2. ATP:N-acyl-D-mannosamine 6-phosphotransferase, EC 2.7.1.60
   ATP + N-Acetyl-D-mannosamine → ADP + H+ + N-Acetylmannosamine 6-phosphate  (cytosol)
   Genes: REF_Streptococcus_infantis_RAST.CDS.1431_mRNA and REF_Streptococcus_infantis_RAST.CDS.1431 and REF_Streptococcus_infantis_RAST.CDS.1800 and REF_Streptococcus_infantis_RAST.CDS.1800_mRNA
   Rhea 25256, 25254; KEGG R02705; MetaNetX MNXR95805

3. N-Acetyl-D-glucosamine 6-phosphate 2-epimerase, EC 5.1.3.9
   N-Acetyl-D-glucosamine 6-phosphate ⇌ N-Acetylmannosamine 6-phosphate  (cytosol)
   Genes: REF_Streptococcus_infantis_RAST.CDS.1793_mRNA and REF_Streptococcus_infantis_RAST.CDS.1793
   Rhea 25260, 25259; KEGG R02087; MetaNetX MNXR95804

4. N-Acetyl-D-glucosamine-6-phosphate amidohydrolase, EC 3.5.1.25
   H2O + N-Acetyl-D-glucosamine 6-phosphate ⇌ Acetate + D-Glucosamine phosphate  (cytosol)
   Genes: REF_Streptococcus_infantis_RAST.CDS.68 and REF_Streptococcus_infantis_RAST.CDS.68_mRNA
   Rhea 22939, 22937; KEGG R02059; MetaNetX MNXR95528

5. D-glucosamine-6-phosphate aminohydrolase (ketol isomerizing), EC 3.5.99.6
   H2O + D-Glucosamine phosphate → NH3 + D-fructose-6-phosphate  (cytosol)
   Genes: REF_Streptococcus_infantis_RAST.CDS.512 and REF_Streptococcus_infantis_RAST.CDS.512_mRNA
   KEGG R00765; MetaNetX MNXR138459

6. D-Glucosamine 1-phosphate 1,6-phosphomutase, EC 5.4.2.10
   D-Glucosamine1-phosphate ⇌ D-Glucosamine phosphate  (cytosol)
   Genes: REF_Streptococcus_infantis_RAST.CDS.339_mRNA and REF_Streptococcus_infantis_RAST.CDS.339
   Rhea 23427; KEGG R02060; MetaNetX MNXR102526

7. UDP-N-acetylmuramate:NADP+ oxidoreductase, EC 1.1.1.158, 1.3.1.98
   NADP + UDP-MurNAc ⇌ NADPH + H+ + UDP-N-acetylglucosamine enolpyruvate  (cytosol)
   Genes: (REF_Streptococcus_infantis_RAST.CDS.539_mRNA and REF_Streptococcus_infantis_RAST.CDS.539) or REF_Streptococcus_infantis_RAST.CDS.539
   Rhea 12251, 12250; KEGG R03192; MetaNetX MNXR141983, MNXR141027

8. chitobiose N-acetylglucosaminohydrolase, EC 3.2.1.52
   H2O + Chitobiose → 2 N-Acetyl-D-glucosamine  (cytosol)
   Genes: REF_Streptococcus_infantis_RAST.CDS.1544 and REF_Streptococcus_infantis_RAST.CDS.1544_mRNA
   Rhea 30674; KEGG R00022; MetaNetX MNXR95628

9. Acetyl-CoA:D-glucosamine-1-phosphate N-acetyltransferase, EC 2.3.1.157
   Acetyl-CoA + D-Glucosamine1-phosphate → CoA + H+ + N-Acetyl-D-glucosamine1-phosphate  (cytosol)
   Genes: REF_Streptococcus_infantis_RAST.CDS.878
   Rhea 13728; KEGG R05332; MetaNetX MNXR138455, MNXR109490

10. UTP:N-acetyl-alpha-D-glucosamine-1-phosphate uridylyltransferase, EC 2.7.7.23
   UTP + N-Acetyl-D-glucosamine1-phosphate → PPi + UDP-N-acetylglucosamine  (cytosol)
   Genes: REF_Streptococcus_infantis_RAST.CDS.878
   Rhea 13510, 13512; KEGG R00416; MetaNetX MNXR106519, MNXR138899

11. UDP-N-acetyl-D-glucosamine 2-epimerase, EC 5.1.3.14, 3.2.1.183
   H2O + UDP-N-acetylglucosamine → UDP + N-Acetyl-D-mannosamine  (cytosol)
   Genes: REF_Streptococcus_infantis_RAST.CDS.1882_mRNA and REF_Streptococcus_infantis_RAST.CDS.1882
   Rhea 30686; KEGG R00414; MetaNetX MNXR105025

12. UDP-N-acetyl-D-glucosamine 2-epimerase, EC 5.1.3.14
   UDP-N-acetylglucosamine ⇌ UDP-N-acetyl-D-mannosamine  (cytosol)
   Genes: REF_Streptococcus_infantis_RAST.CDS.1882_mRNA and REF_Streptococcus_infantis_RAST.CDS.1882
   Rhea 17216; KEGG R00420; MetaNetX MNXR105024, MNXR141025

13. Phosphoenolpyruvate:UDP-N-acetyl-D-glucosamine 1-carboxyvinyl-transferase, EC 2.5.1.7
   UDP-N-acetylglucosamine + Phosphoenolpyruvate → Phosphate + UDP-N-acetylglucosamine enolpyruvate  (cytosol)
   Genes: REF_Streptococcus_infantis_RAST.CDS.956_mRNA and REF_Streptococcus_infantis_RAST.CDS.109 and REF_Streptococcus_infantis_RAST.CDS.109_mRNA and REF_Streptococcus_infantis_RAST.CDS.956
   Rhea 18682, 18684; KEGG R00660; MetaNetX MNXR105032

14. UDP-N-acetyl-D-glucosamine 4-epimerase, EC 5.1.3.2, 5.1.3.7
   UDP-N-acetylglucosamine → UDP-N-acetyl-D-galactosamine  (cytosol)
   KEGG R00418; MetaNetX MNXR105027

Genes: REF_Streptococcus_infantis_RAST.CDS.1799, REF_Streptococcus_infantis_RAST.CDS.1799_mRNA, REF_Streptococcus_infantis_RAST.CDS.1882_mRNA, REF_Streptococcus_infantis_RAST.CDS.1882, REF_Streptococcus_infantis_RAST.CDS.68, REF_Streptococcus_infantis_RAST.CDS.68_mRNA, REF_Streptococcus_infantis_RAST.CDS.1431_mRNA, REF_Streptococcus_infantis_RAST.CDS.1431, REF_Streptococcus_infantis_RAST.CDS.1800, REF_Streptococcus_infantis_RAST.CDS.1800_mRNA, REF_Streptococcus_infantis_RAST.CDS.512, REF_Streptococcus_infantis_RAST.CDS.512_mRNA, REF_Streptococcus_infantis_RAST.CDS.1793_mRNA, REF_Streptococcus_infantis_RAST.CDS.1793, REF_Streptococcus_infantis_RAST.CDS.539_mRNA, REF_Streptococcus_infantis_RAST.CDS.539, REF_Streptococcus_infantis_RAST.CDS.956_mRNA, REF_Streptococcus_infantis_RAST.CDS.109, REF_Streptococcus_infantis_RAST.CDS.109_mRNA, REF_Streptococcus_infantis_RAST.CDS.956, REF_Streptococcus_infantis_RAST.CDS.1544, REF_Streptococcus_infantis_RAST.CDS.1544_mRNA, REF_Streptococcus_infantis_RAST.CDS.878, REF_Streptococcus_infantis_RAST.CDS.339_mRNA, REF_Streptococcus_infantis_RAST.CDS.339